Pathway: Carbon metabolism - Bradyrhizobium genosp. L
KEGG pathway bgk01200
Organism: Bradyrhizobium genosp. L (Prokaryotes > Bacteria > Alphaproteobacteria > Bradyrhizobium)
Genes are placed on KEGG's reference pathway by orthology. The organism may not use every step.
Class: Pathway map

Carbon metabolism is the most basic aspect of life. This map presents an overall view of central carbon metabolism, where the number of carbons is shown for each compound denoted by a circle, excluding a cofactor (CoA, CoM, THF, or THMPT) that is replaced by an asterisk. The map contains carbon utilization pathways of glycolysis (map00010), pentose phosphate pathway (map00030), and citrate cycle (map00020), and six known carbon fixation pathways (map00710 and map00720) as well as some pathways of methane metabolism (map00680). The six carbon fixation pathways are: (1) reductive pentose phosphate cycle (Calvin cycle) in plants and cyanobacteria that perform oxygenic photosynthesis, (2) reductive citrate cycle in photosynthetic green sulfur bacteria and some chemolithoautotrophs, (3) 3-hydroxypropionate bi-cycle in photosynthetic green nonsulfur bacteria, two variants of 4-hydroxybutyrate pathways in Crenarchaeota called (4) hydroxypropionate-hydroxybutyrate cycle and (5) dicarboxylate-hydroxybutyrate cycle, and (6) reductive acetyl-CoA pathway in methanogenic bacteria.

## Reductive pentose phosphate cycle (Calvin cycle) (module M00165, complete in this genome)
1. CO2 + D-Ribulose 1,5-bisphosphate => 3-Phospho-D-glycerate. D-Ribulose 1,5-bisphosphate + CO2 + H2O <=> 2 3-Phospho-D-glycerate (R00024, EC 4.1.1.39). Catalysed by ribulose-bisphosphate carboxylase large chain: IC762_13390; ribulose-bisphosphate carboxylase small chain: IC762_13395.
2. 3-Phospho-D-glycerate <=> 3-Phospho-D-glyceroyl phosphate. ATP + 3-Phospho-D-glycerate <=> ADP + 3-Phospho-D-glyceroyl phosphate (R01512, EC 2.7.2.3). Catalysed by phosphoglycerate kinase: IC762_05190.
3. 3-Phospho-D-glyceroyl phosphate <=> D-Glyceraldehyde 3-phosphate. D-Glyceraldehyde 3-phosphate + Orthophosphate + NAD+ <=> 3-Phospho-D-glyceroyl phosphate + NADH + H+ (R01061, EC 1.2.1.12). Catalysed by glyceraldehyde 3-phosphate dehydrogenase (phosphorylating): gap (IC762_05195).
4. D-Glyceraldehyde 3-phosphate <=> Glycerone phosphate (R01015, EC 5.3.1.1). Catalysed by triosephosphate isomerase (TIM): IC762_19510.
5. D-Glyceraldehyde 3-phosphate + Glycerone phosphate <=> D-Fructose 1,6-bisphosphate. D-Fructose 1,6-bisphosphate <=> Glycerone phosphate + D-Glyceraldehyde 3-phosphate (R01068, EC 4.1.2.13). Catalysed by fructose-bisphosphate aldolase, class I: IC762_05180; fructose-bisphosphate aldolase, class II: IC762_05185, IC762_13385.
6. D-Fructose 1,6-bisphosphate => D-Fructose 6-phosphate. D-Fructose 1,6-bisphosphate + H2O <=> D-Fructose 6-phosphate + Orthophosphate (R00762, EC 3.1.3.11). Catalysed by fructose-1,6-bisphosphatase I: IC762_13370; fructose-1,6-bisphosphatase II / sedoheptulose-1,7-bisphosphatase: glpX (IC762_17120).
7. D-Fructose 6-phosphate + D-Glyceraldehyde 3-phosphate <=> D-Erythrose 4-phosphate + D-Xylulose 5-phosphate (R01067, EC 2.2.1.1). Catalysed by transketolase: tkt (IC762_05200), tkt (IC762_13380).
8. D-Erythrose 4-phosphate + Glycerone phosphate => Sedoheptulose 1,7-bisphosphate. Sedoheptulose 1,7-bisphosphate <=> Glycerone phosphate + D-Erythrose 4-phosphate (R01829, EC 4.1.2.13). Catalysed by fructose-bisphosphate aldolase, class I: IC762_05180; fructose-bisphosphate aldolase, class II: IC762_05185, IC762_13385.
9. From the product of step 7: D-Erythrose 4-phosphate + D-Fructose 6-phosphate <=> Sedoheptulose 7-phosphate + D-Glyceraldehyde 3-phosphate. Sedoheptulose 7-phosphate + D-Glyceraldehyde 3-phosphate <=> D-Erythrose 4-phosphate + D-Fructose 6-phosphate (R08575, EC 2.2.1.2). Catalysed by transaldolase / glucose-6-phosphate isomerase: IC762_27525.
10. From the product of step 8: Sedoheptulose 1,7-bisphosphate => Sedoheptulose 7-phosphate. Sedoheptulose 1,7-bisphosphate + H2O <=> Sedoheptulose 7-phosphate + Orthophosphate (R01845, EC 3.1.3.11, 3.1.3.37). Catalysed by fructose-1,6-bisphosphatase II / sedoheptulose-1,7-bisphosphatase: glpX.
11. Sedoheptulose 7-phosphate + D-Glyceraldehyde 3-phosphate <=> D-Ribose 5-phosphate + D-Xylulose 5-phosphate (R01641, EC 2.2.1.1). Catalysed by transketolase: tkt.
12. D-Ribose 5-phosphate <=> D-Ribulose 5-phosphate (R01056, EC 5.3.1.6). Catalysed by ribose 5-phosphate isomerase A: rpiA (IC762_14470).
13. From the product of step 11: D-Xylulose 5-phosphate <=> D-Ribulose 5-phosphate. D-Ribulose 5-phosphate <=> D-Xylulose 5-phosphate (R01529, EC 5.1.3.1). Catalysed by ribulose-phosphate 3-epimerase: IC762_23390.
14. D-Ribulose 5-phosphate => D-Ribulose 1,5-bisphosphate. ATP + D-Ribulose 5-phosphate <=> ADP + D-Ribulose 1,5-bisphosphate (R01523, EC 2.7.1.19). Catalysed by phosphoribulokinase: IC762_13375.

## Pentose phosphate pathway (Pentose phosphate cycle) (module M00004, complete in this genome)
1. beta-D-Glucose 6-phosphate => D-Glucono-1,5-lactone 6-phosphate. beta-D-Glucose 6-phosphate + NADP+ <=> D-Glucono-1,5-lactone 6-phosphate + NADPH + H+ (R02736, EC 1.1.1.363, 1.1.1.49). Catalysed by glucose-6-phosphate 1-dehydrogenase: IC762_27535. Alternatively: beta-D-Glucose 6-phosphate + NAD+ <=> D-Glucono-1,5-lactone 6-phosphate + NADH + H+ (R10907, EC 1.1.1.363). Catalysed by glucose-6-phosphate 1-dehydrogenase: IC762_27535.
2. D-Glucono-1,5-lactone 6-phosphate => 6-Phospho-D-gluconate. D-Glucono-1,5-lactone 6-phosphate + H2O <=> 6-Phospho-D-gluconate (R02035, EC 3.1.1.31). Catalysed by 6-phosphogluconolactonase: pgl (IC762_27540); 6-phosphogluconolactonase: IC762_07810.
3. 6-Phospho-D-gluconate => D-Ribulose 5-phosphate. 6-Phospho-D-gluconate + NADP+ <=> D-Ribulose 5-phosphate + CO2 + NADPH + H+ (R01528, EC 1.1.1.44). Catalysed by 6-phosphogluconate dehydrogenase: gnd (IC762_27530). Alternatively: 6-Phospho-D-gluconate + NAD+ <=> D-Ribulose 5-phosphate + CO2 + NADH + H+ (R10221, EC 1.1.1.343). Catalysed by 6-phosphogluconate dehydrogenase: gnd.
4. D-Ribulose 5-phosphate <=> D-Xylulose 5-phosphate. Reaction R01529 (IC762_23390), as in step 13 of module M00165.
5. From the product of step 3: D-Ribulose 5-phosphate <=> D-Ribose 5-phosphate. Reaction R01056 (rpiA), as in step 12 of module M00165.
6. D-Ribose 5-phosphate + D-Xylulose 5-phosphate <=> Sedoheptulose 7-phosphate + D-Glyceraldehyde 3-phosphate. Reaction R01641 (tkt), as in step 11 of module M00165.
7. Sedoheptulose 7-phosphate + D-Glyceraldehyde 3-phosphate <=> D-Erythrose 4-phosphate + D-Fructose 6-phosphate. Reaction R08575 (IC762_27525), as in step 9 of module M00165.
8. D-Erythrose 4-phosphate + D-Xylulose 5-phosphate <=> D-Fructose 6-phosphate + D-Glyceraldehyde 3-phosphate. Reaction R01067 (tkt), as in step 7 of module M00165.
9. D-Fructose 6-phosphate <=> alpha-D-Glucose 6-phosphate. alpha-D-Glucose 6-phosphate <=> D-Fructose 6-phosphate (R13199, EC 5.3.1.9). Catalysed by transaldolase / glucose-6-phosphate isomerase: IC762_27525.
10. alpha-D-Glucose 6-phosphate <=> beta-D-Glucose 6-phosphate (R02739, EC 5.3.1.9). Catalysed by transaldolase / glucose-6-phosphate isomerase: IC762_27525.

## Citrate cycle (TCA cycle, Krebs cycle) (module M00009, complete in this genome)
1. Acetyl-CoA + Oxaloacetate <=> Citrate. Citrate + CoA <=> Acetyl-CoA + H2O + Oxaloacetate (R00351, EC 2.3.3.1). Catalysed by citrate synthase: IC762_03270, IC762_03275, gltA (IC762_19730).
2. Citrate => Isocitrate. Citrate <=> cis-Aconitate + H2O (R01325, EC 4.2.1.3). Catalysed by aconitate hydratase: acnA (IC762_01885). Then: Isocitrate <=> cis-Aconitate + H2O (R01900, EC 4.2.1.3). Catalysed by aconitate hydratase: acnA. Alternatively: Citrate <=> Isocitrate (R01324, EC 4.2.1.3). Catalysed by aconitate hydratase: acnA.
3. Isocitrate => 2-Oxoglutarate. Isocitrate + NADP+ <=> Oxalosuccinate + NADPH + H+ (R01899, EC 1.1.1.42). Catalysed by isocitrate dehydrogenase: IC762_23805. Then: Oxalosuccinate <=> 2-Oxoglutarate + CO2 (R00268, EC 1.1.1.42). Catalysed by isocitrate dehydrogenase: IC762_23805. Alternatively: Isocitrate + NADP+ <=> 2-Oxoglutarate + CO2 + NADPH + H+ (R00267, EC 1.1.1.42). Catalysed by isocitrate dehydrogenase: IC762_23805.
4. 2-Oxoglutarate + Enzyme N6-(lipoyl)lysine => [Dihydrolipoyllysine-residue succinyltransferase] S-succinyldihydrolipoyllysine. 2-Oxoglutarate + Thiamin diphosphate <=> 3-Carboxy-1-hydroxypropyl-ThPP + CO2 (R00621, EC 1.2.4.2). Catalysed by 2-oxoglutarate dehydrogenase E1 component: IC762_01950. Then: 3-Carboxy-1-hydroxypropyl-ThPP + Enzyme N6-(lipoyl)lysine <=> [Dihydrolipoyllysine-residue succinyltransferase] S-succinyldihydrolipoyllysine + Thiamin diphosphate (R03316, EC 1.2.4.2). Catalysed by 2-oxoglutarate dehydrogenase E1 component: IC762_01950. Alternatively: 2-Oxoglutarate + Enzyme N6-(lipoyl)lysine <=> [Dihydrolipoyllysine-residue succinyltransferase] S-succinyldihydrolipoyllysine + CO2 (R01700, EC 1.2.4.2). Catalysed by 2-oxoglutarate dehydrogenase E1 component: IC762_01950.
5. [Dihydrolipoyllysine-residue succinyltransferase] S-succinyldihydrolipoyllysine => Succinyl-CoA + Enzyme N6-(dihydrolipoyl)lysine. Succinyl-CoA + Enzyme N6-(dihydrolipoyl)lysine <=> CoA + [Dihydrolipoyllysine-residue succinyltransferase] S-succinyldihydrolipoyllysine (R02570, EC 2.3.1.61). Catalysed by 2-oxoglutarate dehydrogenase E2 component (dihydrolipoamide succinyltransferase): odhB (IC762_01955).
6. Enzyme N6-(dihydrolipoyl)lysine => Enzyme N6-(lipoyl)lysine. Enzyme N6-(dihydrolipoyl)lysine + NAD+ <=> Enzyme N6-(lipoyl)lysine + NADH + H+ (R07618, EC 1.8.1.4). Catalysed by dihydrolipoyl dehydrogenase: IC762_01965, lpdA (IC762_04905), lpdA (IC762_19390).
  Alternative to steps 4-5: 2-Oxoglutarate <=> Succinyl-CoA. 2 Reduced ferredoxin + Succinyl-CoA + CO2 + 2 H+ <=> 2 Oxidized ferredoxin + 2-Oxoglutarate + CoA (R01197, EC 1.2.7.11, 1.2.7.3). Catalysed by 2-oxoglutarate/2-oxoacid ferredoxin oxidoreductase subunit alpha: IC762_27485; 2-oxoglutarate/2-oxoacid ferredoxin oxidoreductase subunit beta: IC762_27490.
7. Succinyl-CoA <=> Succinate. ATP + Succinate + CoA <=> ADP + Orthophosphate + Succinyl-CoA (R00405, EC 6.2.1.5). Catalysed by succinyl-CoA synthetase alpha subunit: sucD (IC762_01945); succinyl-CoA synthetase beta subunit: sucC (IC762_01935).
8. Succinate <=> Fumarate. Quinone + Succinate <=> Hydroquinone + Fumarate (R02164, EC 1.3.5.1). Catalysed by succinate dehydrogenase flavoprotein subunit: IC762_01600; succinate dehydrogenase iron-sulfur subunit: IC762_01595; succinate dehydrogenase cytochrome b subunit: sdhC (IC762_01610); succinate dehydrogenase membrane anchor subunit: sdhD (IC762_01605); succinate dehydrogenase subunit D: IC762_05065.
9. Fumarate <=> (S)-Malate. (S)-Malate <=> Fumarate + H2O (R01082, EC 4.2.1.2). Catalysed by fumarate hydratase, class I: IC762_24015; fumarate hydratase, class II: fumC (IC762_26410).
10. (S)-Malate <=> Oxaloacetate. (S)-Malate + NAD+ <=> Oxaloacetate + NADH + H+ (R00342, EC 1.1.1.37). Catalysed by malate dehydrogenase: mdh (IC762_01930).

## Glycolysis, core module involving three-carbon compounds (module M00002, complete in this genome)
1. Glycerone phosphate <=> D-Glyceraldehyde 3-phosphate. Reaction R01015 (IC762_19510), as in step 4 of module M00165.
2. D-Glyceraldehyde 3-phosphate <=> 3-Phospho-D-glyceroyl phosphate. Reaction R01061 (gap), as in step 3 of module M00165.
3. 3-Phospho-D-glyceroyl phosphate <=> 3-Phospho-D-glycerate. Reaction R01512 (IC762_05190), as in step 2 of module M00165.
4. 3-Phospho-D-glycerate <=> 2-Phospho-D-glycerate. 2-Phospho-D-glycerate <=> 3-Phospho-D-glycerate (R01518, EC 5.4.2.11). Catalysed by 2,3-bisphosphoglycerate-dependent phosphoglycerate mutase: IC762_00730.
5. 2-Phospho-D-glycerate <=> Phosphoenolpyruvate. 2-Phospho-D-glycerate <=> Phosphoenolpyruvate + H2O (R00658, EC 4.2.1.11). Catalysed by enolase 1/2/3: eno (IC762_19440).
6. Phosphoenolpyruvate => Pyruvate. ATP + Pyruvate <=> ADP + Phosphoenolpyruvate (R00200, EC 2.7.1.40). Catalysed by pyruvate kinase: pyk (IC762_31130).

## Glyoxylate cycle (module M00012, complete in this genome)
1. Acetyl-CoA + Oxaloacetate <=> Citrate. Reaction R00351 (IC762_03270, IC762_03275, gltA), as in step 1 of module M00009.
2. Citrate => cis-Aconitate. Reaction R01325 (acnA), as in step 2 of module M00009.
3. cis-Aconitate => Isocitrate. Reaction R01900 (acnA), as in step 2 of module M00009.
4. Isocitrate => Glyoxylate. Isocitrate <=> Succinate + Glyoxylate (R00479, EC 4.1.3.1). Catalysed by isocitrate/methylisocitrate lyase: IC762_08545.
5. Acetyl-CoA + Glyoxylate <=> (S)-Malate. (S)-Malate + CoA <=> Acetyl-CoA + H2O + Glyoxylate (R00472, EC 2.3.3.9). Catalysed by malate synthase: IC762_31975.
6. (S)-Malate <=> Oxaloacetate. Reaction R00342 (mdh), as in step 10 of module M00009.

## Glycine cleavage system (module M00621, complete in this genome)
1. Glycine + Lipoylprotein <=> [Protein]-S8-aminomethyldihydrolipoyllysine + CO2 (R03425, EC 1.4.4.2). Catalysed by glycine cleavage system P protein (glycine dehydrogenase): gcvP (IC762_23855).
2. [Protein]-S8-aminomethyldihydrolipoyllysine + Tetrahydrofolate <=> Dihydrolipoylprotein + 5,10-Methylenetetrahydrofolate + Ammonia (R04125, EC 2.1.2.10). Catalysed by glycine cleavage system T protein (aminomethyltransferase): gcvT (IC762_23845).
3. Dihydrolipoylprotein => Lipoylprotein. Dihydrolipoylprotein + NAD+ <=> Lipoylprotein + NADH + H+ (R03815, EC 1.8.1.4). Catalysed by dihydrolipoyl dehydrogenase: IC762_01965, lpdA.
4. From the substrate of step 2: Glycine + Tetrahydrofolate => Ammonia + 5,10-Methylenetetrahydrofolate. Glycine + Tetrahydrofolate + NAD+ <=> 5,10-Methylenetetrahydrofolate + Ammonia + CO2 + NADH + H+ (R01221, EC 1.4.1.27). Catalysed by glycine cleavage system P protein (glycine dehydrogenase): gcvP; dihydrolipoyl dehydrogenase: IC762_01965, lpdA; glycine cleavage system T protein (aminomethyltransferase): gcvT; glycine cleavage system H protein: gcvH (IC762_23850).

## Serine biosynthesis, glycerate-3P => serine (module M00020, complete in this genome)
1. 3-Phospho-D-glycerate => 3-Phosphonooxypyruvate. 3-Phospho-D-glycerate + NAD+ <=> 3-Phosphonooxypyruvate + NADH + H+ (R01513, EC 1.1.1.95). Catalysed by D-3-phosphoglycerate dehydrogenase / 2-oxoglutarate reductase: serA (IC762_07355), IC762_08275, IC762_11275, IC762_11310, IC762_13230, IC762_14660, IC762_18595, IC762_26470, IC762_29035, IC762_29080.
2. 3-Phosphonooxypyruvate => O-Phospho-L-serine. O-Phospho-L-serine + 2-Oxoglutarate <=> 3-Phosphonooxypyruvate + L-Glutamate (R04173, EC 2.6.1.52). Catalysed by phosphoserine aminotransferase: IC762_29085.
3. O-Phospho-L-serine => L-Serine. O-Phospho-L-serine + H2O <=> L-Serine + Orthophosphate (R00582, EC 3.1.3.3). Catalysed by phosphoserine phosphatase: serB (IC762_26330).

## Propanoyl-CoA metabolism, propanoyl-CoA => succinyl-CoA (module M00741, complete in this genome)
1. Propanoyl-CoA => (S)-Methylmalonyl-CoA. ATP + Propanoyl-CoA + HCO3- <=> ADP + Orthophosphate + (S)-Methylmalonyl-CoA (R01859, EC 6.4.1.3). Catalysed by propionyl-CoA carboxylase alpha subunit: IC762_04915, IC762_21425; propionyl-CoA carboxylase beta subunit: IC762_04910, IC762_21735.
2. (S)-Methylmalonyl-CoA => (R)-Methylmalonyl-CoA. (R)-Methylmalonyl-CoA <=> (S)-Methylmalonyl-CoA (R02765, EC 5.1.99.1). Catalysed by methylmalonyl-CoA/ethylmalonyl-CoA epimerase: mce (IC762_19930).
3. (R)-Methylmalonyl-CoA <=> Succinyl-CoA (R00833, EC 5.4.99.2). Catalysed by methylmalonyl-CoA mutase: IC762_04920, scpA (IC762_04925), scpA (IC762_11960), IC762_11970.

## Cysteine biosynthesis, serine => cysteine (module M00021, complete in this genome)
1. L-Serine => O-Acetyl-L-serine. L-Serine + Acetyl-CoA <=> O-Acetyl-L-serine + CoA (R00586, EC 2.3.1.30). Catalysed by serine O-acetyltransferase: IC762_05450, cysE (IC762_22940).
2. O-Acetyl-L-serine + Hydrogen sulfide => L-Cysteine. O-Acetyl-L-serine + Hydrogen sulfide <=> L-Cysteine + Acetate (R00897, EC 2.5.1.47). Catalysed by cysteine synthase: IC762_02230, IC762_18160, cysK (IC762_18985).

## CAM (Crassulacean acid metabolism), light (module M00169, complete in this genome)
1. (S)-Malate <=> Pyruvate + CO2. (S)-Malate + NADP+ <=> Pyruvate + CO2 + NADPH + H+ (R00216, EC 1.1.1.40). Catalysed by malate dehydrogenase (oxaloacetate-decarboxylating)(NADP+): IC762_16105.
2. Pyruvate => Phosphoenolpyruvate. ATP + Pyruvate + Orthophosphate <=> AMP + Phosphoenolpyruvate + Diphosphate (R00206, EC 2.7.9.1). Catalysed by pyruvate, orthophosphate dikinase: IC762_27230.

## Reductive citrate cycle (Arnon-Buchanan cycle) (module M00173, partly present)
1. Acetyl-CoA <=> Pyruvate. 2 Reduced ferredoxin + Acetyl-CoA + CO2 + 2 H+ <=> 2 Oxidized ferredoxin + Pyruvate + CoA (R01196, EC 1.2.7.11). Catalysed by 2-oxoglutarate/2-oxoacid ferredoxin oxidoreductase subunit alpha: IC762_27485; 2-oxoglutarate/2-oxoacid ferredoxin oxidoreductase subunit beta: IC762_27490.
2. Pyruvate => Phosphoenolpyruvate. Reaction R00206 (IC762_27230), as in step 2 of module M00169.
3. Phosphoenolpyruvate => Oxaloacetate. Orthophosphate + Oxaloacetate <=> H2O + Phosphoenolpyruvate + CO2 (R00345, EC 4.1.1.31). Catalysed by phosphoenolpyruvate carboxylase: ppc (IC762_11475).
4. Oxaloacetate <=> (S)-Malate. Reaction R00342 (mdh), as in step 10 of module M00009.
5. (S)-Malate <=> Fumarate. Reaction R01082 (IC762_24015, fumC), as in step 9 of module M00009.
6. Fumarate <=> Succinate. Reaction R02164 (IC762_01600, IC762_01595, sdhC, sdhD, IC762_05065), as in step 8 of module M00009.
7. Succinate <=> Succinyl-CoA. Reaction R00405 (sucD, sucC), as in step 7 of module M00009.
8. Succinyl-CoA <=> 2-Oxoglutarate. Reaction R01197 (IC762_27485, IC762_27490), as in the alternative to steps 4-5 of module M00009.
9. 2-Oxoglutarate <=> Isocitrate. Reaction R00267 (IC762_23805), as in step 3 of module M00009.
10. Isocitrate => cis-Aconitate. Reaction R01900 (acnA), as in step 2 of module M00009.
11. cis-Aconitate => Citrate. Reaction R01325 (acnA), as in step 2 of module M00009.
12. Citrate => (3S)-Citryl-CoA. Reaction R01322. No gene is listed for this step.
13. (3S)-Citryl-CoA => Oxaloacetate + Acetyl-CoA. Reaction R00354. No gene is listed for this step.

## Formaldehyde assimilation, serine pathway (module M00346, partly present)
1. Glycine => L-Serine. 5,10-Methylenetetrahydrofolate + Glycine + H2O <=> Tetrahydrofolate + L-Serine (R00945, EC 2.1.2.1). Catalysed by glycine hydroxymethyltransferase: IC762_20550.
2. L-Serine => Hydroxypyruvate. L-Serine + Glyoxylate <=> Hydroxypyruvate + Glycine (R00588, EC 2.6.1.45). Catalysed by alanine-glyoxylate transaminase / serine-glyoxylate transaminase / serine-pyruvate transaminase: IC762_02370, IC762_25180, IC762_25190.
3. Hydroxypyruvate => D-Glycerate. Reaction R01388. No gene is listed for this step.
4. D-Glycerate => 2-Phospho-D-glycerate. D-Glycerate + ATP <=> 2-Phospho-D-glycerate + ADP (R08572, EC 2.7.1.165). Catalysed by glycerate 2-kinase: IC762_33930.
5. 2-Phospho-D-glycerate <=> Phosphoenolpyruvate. Reaction R00658 (eno), as in step 5 of module M00002.
6. Phosphoenolpyruvate => Oxaloacetate. Reaction R00345 (ppc), as in step 3 of module M00173.
7. Oxaloacetate <=> (S)-Malate. Reaction R00342 (mdh), as in step 10 of module M00009.
8. (S)-Malate => L-Malyl-CoA. Reaction R01256. No gene is listed for this step.
9. L-Malyl-CoA <=> Glyoxylate. Reaction R00473. No gene is listed for this step.
10. Glyoxylate => Glycine. Reaction R00588 (IC762_02370, IC762_25180, IC762_25190), as in step 2 of module M00346.

## Photorespiration (module M00532, partly present)
1. D-Ribulose 1,5-bisphosphate => 2-Phosphoglycolate + 3-Phospho-D-glycerate. D-Ribulose 1,5-bisphosphate + Oxygen <=> 3-Phospho-D-glycerate + 2-Phosphoglycolate (R03140, EC 4.1.1.39). Catalysed by ribulose-bisphosphate carboxylase large chain: IC762_13390; ribulose-bisphosphate carboxylase small chain: IC762_13395.
2. 2-Phosphoglycolate => Glycolate. Reaction R01334. No gene is listed for this step.
3. Glycolate + Oxygen => Glyoxylate + Hydrogen peroxide. Reaction R00475. No gene is listed for this step.
4. Hydrogen peroxide => Oxygen. Reaction R00009. No gene is listed for this step.
5. From the product of step 3: Glyoxylate + L-Glutamate => 2-Oxoglutarate + Glycine. Glycine + 2-Oxoglutarate <=> Glyoxylate + L-Glutamate (R00372, EC 2.6.1.44). Catalysed by alanine-glyoxylate transaminase / serine-glyoxylate transaminase / serine-pyruvate transaminase: IC762_02370, IC762_25180, IC762_25190.
  Alternative to step 5: Glyoxylate => Glycine. L-Alanine + Glyoxylate <=> Pyruvate + Glycine (R00369, EC 2.6.1.44). Catalysed by alanine-glyoxylate transaminase / serine-glyoxylate transaminase / serine-pyruvate transaminase: IC762_02370, IC762_25180, IC762_25190.
6. Glycine => L-Serine. Reaction R00945 (IC762_20550), as in step 1 of module M00346.
7. L-Serine + Glyoxylate => Hydroxypyruvate + Glycine. Reaction R00588 (IC762_02370, IC762_25180, IC762_25190), as in step 2 of module M00346.
8. Hydroxypyruvate => D-Glycerate. Reaction R01388 or R01392. No gene is listed for this step.
9. D-Glycerate => 3-Phospho-D-glycerate. Reaction R01514. No gene is listed for this step.
10. From the product of step 7: Glycine => Ammonia. Reaction R01221 (gcvP, IC762_01965, lpdA, gcvT, gcvH), as in step 4 of module M00621.

## Methylcitrate cycle (module M00982, partly present)
1. Oxaloacetate + Propanoyl-CoA <=> 2-Methylcitrate. Reaction R00931. No gene is listed for this step.
2. 2-Methylcitrate => 2-Methyl-trans-aconitate. Reaction R11263. No gene is listed for this step.
3. 2-Methyl-trans-aconitate <=> (Z)-But-2-ene-1,2,3-tricarboxylate (R11264, EC 5.3.3.-). Catalysed by 2-methylaconitate isomerase: IC762_13475.
4. (Z)-But-2-ene-1,2,3-tricarboxylate <=> (2S,3R)-3-Hydroxybutane-1,2,3-tricarboxylate. (2S,3R)-3-Hydroxybutane-1,2,3-tricarboxylate <=> (Z)-But-2-ene-1,2,3-tricarboxylate + H2O (R04425, EC 4.2.1.99). Catalysed by aconitate hydratase A / 2-methylisocitrate dehydratase: acnA.
5. (2S,3R)-3-Hydroxybutane-1,2,3-tricarboxylate <=> Succinate. (2S,3R)-3-Hydroxybutane-1,2,3-tricarboxylate <=> Pyruvate + Succinate (R00409, EC 4.1.3.30). Catalysed by isocitrate/methylisocitrate lyase: IC762_08545; methylisocitrate lyase: prpB (IC762_26130).
6. Succinate <=> Fumarate. Reaction R02164 (IC762_01600, IC762_01595, sdhC, sdhD, IC762_05065), as in step 8 of module M00009.
7. Fumarate <=> (S)-Malate. Reaction R01082 (IC762_24015, fumC), as in step 9 of module M00009.
8. (S)-Malate <=> Oxaloacetate. Reaction R00342 (mdh), as in step 10 of module M00009.

## Semi-phosphorylative Entner-Doudoroff pathway, gluconate => glycerate-3P (module M00308, partly present)
1. D-Gluconic acid => 2-Dehydro-3-deoxy-D-gluconate. Reaction R01538. No gene is listed for this step.
2. 2-Dehydro-3-deoxy-D-gluconate => 2-Dehydro-3-deoxy-6-phospho-D-gluconate. ATP + 2-Dehydro-3-deoxy-D-gluconate <=> ADP + 2-Dehydro-3-deoxy-6-phospho-D-gluconate (R01541, EC 2.7.1.45). Catalysed by 2-dehydro-3-deoxygluconokinase: IC762_15115.
3. 2-Dehydro-3-deoxy-6-phospho-D-gluconate <=> D-Glyceraldehyde 3-phosphate + Pyruvate (R05605, EC 4.1.2.14). Catalysed by 2-dehydro-3-deoxyphosphogluconate aldolase / (4S)-4-hydroxy-2-oxoglutarate aldolase: eda (IC762_15120), IC762_29975.
4. D-Glyceraldehyde 3-phosphate <=> 3-Phospho-D-glyceroyl phosphate. Reaction R01061 (gap), as in step 3 of module M00165.
5. 3-Phospho-D-glyceroyl phosphate <=> 3-Phospho-D-glycerate. Reaction R01512 (IC762_05190), as in step 2 of module M00165.

## Further reactions
  Acetyl-CoA => Malonyl-CoA. ATP + Acetyl-CoA + HCO3- <=> ADP + Orthophosphate + Malonyl-CoA (R00742, EC 6.4.1.2). Catalysed by acetyl-CoA carboxylase, biotin carboxylase subunit: accC (IC762_16760); acetyl-CoA carboxylase carboxyl transferase subunit alpha: IC762_03225; acetyl-CoA carboxylase carboxyl transferase subunit beta: IC762_00375; acetyl-CoA carboxylase biotin carboxyl carrier protein: accB (IC762_16765).
  3-Hydroxypropionyl-CoA => Propenoyl-CoA. 3-Hydroxypropionyl-CoA <=> Propenoyl-CoA + H2O (R03045, EC 4.2.1.17). Catalysed by 3-hydroxyacyl-CoA dehydrogenase / enoyl-CoA hydratase / 3-hydroxybutyryl-CoA epimerase: IC762_08375, IC762_14280, IC762_33535.
  3-Methylfumaryl-CoA => (3S)-Citramalyl-CoA. 3-Methylfumaryl-CoA + H2O <=> (3S)-Citramalyl-CoA (R09282, EC 4.2.1.153). Catalysed by 3-methylfumaryl-CoA hydratase: IC762_28240.
  4-Hydroxybutyryl-CoA <=> Crotonoyl-CoA. 4-Hydroxybutyryl-CoA <=> Crotonoyl-CoA + H2O (R10782, EC 4.2.1.120). Catalysed by 4-hydroxybutyryl-CoA dehydratase / vinylacetyl-CoA-Delta-isomerase: IC762_28270.
  Crotonoyl-CoA <=> (S)-3-Hydroxybutanoyl-CoA. (S)-3-Hydroxybutanoyl-CoA <=> Crotonoyl-CoA + H2O (R03026, EC 4.2.1.150, 4.2.1.17). Catalysed by short-chain-enoyl-CoA hydratase: IC762_18380; 3-hydroxyacyl-CoA dehydrogenase / enoyl-CoA hydratase / 3-hydroxybutyryl-CoA epimerase: IC762_08375, IC762_14280, IC762_33535.
  (S)-3-Hydroxybutanoyl-CoA <=> Acetoacetyl-CoA. (S)-3-Hydroxybutanoyl-CoA + NAD+ <=> Acetoacetyl-CoA + NADH + H+ (R01975, EC 1.1.1.35). Catalysed by 3-hydroxyacyl-CoA dehydrogenase / enoyl-CoA hydratase / 3-hydroxybutyryl-CoA epimerase: IC762_08375, IC762_14280, IC762_33535; 3-hydroxyacyl-CoA dehydrogenase: IC762_33880.
  Acetoacetyl-CoA <=> Acetyl-CoA. 2 Acetyl-CoA <=> CoA + Acetoacetyl-CoA (R00238, EC 2.3.1.9). Catalysed by acetyl-CoA C-acetyltransferase: IC762_02970, IC762_07445, IC762_08370, IC762_11390, IC762_15125, IC762_15210, IC762_21660, IC762_25575, IC762_29075, IC762_33090, IC762_33540.
  Acetoacetyl-CoA <=> (R)-3-Hydroxybutanoyl-CoA. (R)-3-Hydroxybutanoyl-CoA + NADP+ <=> Acetoacetyl-CoA + NADPH + H+ (R01977, EC 1.1.1.36). Catalysed by acetoacetyl-CoA reductase: phbB (IC762_02975).
  (2S)-Ethylmalonyl-CoA <=> (2R)-Ethylmalonyl-CoA (R09979, EC 5.1.99.1). Catalysed by methylmalonyl-CoA/ethylmalonyl-CoA epimerase: mce.
  alpha-D-Glucose => alpha-D-Glucose 6-phosphate. Polyphosphate + alpha-D-Glucose <=> Polyphosphate + alpha-D-Glucose 6-phosphate (R02189, EC 2.7.1.63). Catalysed by polyphosphate glucokinase: IC762_16450.
  (S)-Malate <=> Pyruvate. (S)-Malate + NAD+ <=> Pyruvate + CO2 + NADH + H+ (R00214, EC 1.1.1.38). Catalysed by malate dehydrogenase (oxaloacetate-decarboxylating): IC762_24640.
  Acetate => Acetyl-CoA. ATP + Acetate + CoA <=> AMP + Diphosphate + Acetyl-CoA (R00235, EC 6.2.1.1). Catalysed by acetyl-CoA synthetase: acs (IC762_01275), IC762_06985, IC762_15280.
  10-Formyltetrahydrofolate => 5,10-Methenyltetrahydrofolate. 5,10-Methenyltetrahydrofolate + H2O <=> 10-Formyltetrahydrofolate + H+ (R01655, EC 3.5.4.9). Catalysed by methylenetetrahydrofolate dehydrogenase (NADP+) / methenyltetrahydrofolate cyclohydrolase: folD (IC762_01420), IC762_21590.
  5,10-Methenyltetrahydrofolate => 5,10-Methylenetetrahydrofolate. 5,10-Methylenetetrahydrofolate + NADP+ <=> 5,10-Methenyltetrahydrofolate + NADPH (R01220, EC 1.5.1.5). Catalysed by methylenetetrahydrofolate dehydrogenase (NADP+) / methenyltetrahydrofolate cyclohydrolase: folD, IC762_21590.
  5,10-Methylenetetrahydrofolate => 5-Methyltetrahydrofolate. 5-Methyltetrahydrofolate + NAD+ <=> 5,10-Methylenetetrahydrofolate + NADH + H+ (R07168, EC 1.5.1.54). Catalysed by methylenetetrahydrofolate reductase (NADH): metF (IC762_32340).
  3-Oxopropanoate => Acetyl-CoA. 3-Oxopropanoate + CoA + NAD+ <=> Acetyl-CoA + CO2 + NADH + H+ (R00705, EC 1.2.1.18, 1.2.1.27). Catalysed by malonate-semialdehyde dehydrogenase (acetylating) / methylmalonate-semialdehyde dehydrogenase: IC762_15260.
  3-Oxopropanoate => Acetyl-CoA. 3-Oxopropanoate + CoA + NADP+ <=> Acetyl-CoA + CO2 + NADPH + H+ (R00706, EC 1.2.1.18). Catalysed by malonate-semialdehyde dehydrogenase (acetylating) / methylmalonate-semialdehyde dehydrogenase: IC762_15260.
  Oxaloacetate => Phosphoenolpyruvate. ATP + Oxaloacetate <=> ADP + Phosphoenolpyruvate + CO2 (R00341, EC 4.1.1.49). Catalysed by phosphoenolpyruvate carboxykinase (ATP): IC762_32750.
  D-Ribose 5-phosphate <=> 5-Phospho-alpha-D-ribose 1-diphosphate. ATP + D-Ribose 5-phosphate <=> AMP + 5-Phospho-alpha-D-ribose 1-diphosphate (R01049, EC 2.7.6.1). Catalysed by ribose-phosphate pyrophosphokinase: IC762_06830.
  Pyruvate => Acetyl-CoA. Pyruvate + CoA + NAD+ <=> Acetyl-CoA + CO2 + NADH + H+ (R00209, EC 1.2.1.104). Catalysed by pyruvate dehydrogenase E1 component subunit alpha: pdhA (IC762_19415); pyruvate dehydrogenase E1 component subunit beta: IC762_19410; pyruvate dehydrogenase E1 component: mdeB (IC762_04895), IC762_10645; dihydrolipoyl dehydrogenase: IC762_01965, lpdA; pyruvate dehydrogenase E2 component (dihydrolipoyllysine-residue acetyltransferase): IC762_04900, IC762_19400.
  Crotonoyl-CoA => Butanoyl-CoA. Butanoyl-CoA + NAD+ <=> Crotonoyl-CoA + NADH + H+ (R01171, EC 1.3.1.44). Catalysed by enoyl-[acyl-carrier protein] reductase / trans-2-enoyl-CoA reductase (NAD+): IC762_00250.
  (S)-3-Hydroxybutanoyl-CoA <=> Acetoacetyl-CoA. (S)-3-Hydroxybutanoyl-CoA + NADP+ <=> Acetoacetyl-CoA + NADPH + H+ (R01976, EC 1.1.1.157). Catalysed by 3-hydroxybutyryl-CoA dehydrogenase: IC762_13800, IC762_18895, IC762_31665.
  2-Oxoglutarate => Succinyl-CoA. 2-Oxoglutarate + CoA + NAD+ <=> Succinyl-CoA + CO2 + NADH + H+ (R08549, EC 1.2.1.105). Catalysed by 2-oxoglutarate dehydrogenase E1 component: IC762_01950; dihydrolipoyl dehydrogenase: IC762_01965, lpdA; 2-oxoglutarate dehydrogenase E2 component (dihydrolipoamide succinyltransferase): odhB.
  alpha-D-Glucose 6-phosphate <=> beta-D-Fructose 6-phosphate (R02740, EC 5.3.1.9). Catalysed by transaldolase / glucose-6-phosphate isomerase: IC762_27525.
  L-Serine => Ammonia + Pyruvate. L-Serine <=> Pyruvate + Ammonia (R00220, EC 4.3.1.19). Catalysed by threonine dehydratase: IC762_24465, IC762_26310, IC762_35025.
  Formate => CO2. Formate + NAD+ <=> H+ + CO2 + NADH (R00519, EC 1.17.1.9). Catalysed by formate dehydrogenase major subunit: fdhF (IC762_13065), fdhF (IC762_23420); formate dehydrogenase iron-sulfur subunit: IC762_13070; formate dehydrogenase subunit delta: IC762_13055; formate dehydrogenase subunit gamma: IC762_13075; formate dehydrogenase beta subunit: IC762_23425.
  D-Gluconic acid => 6-Phospho-D-gluconate. ATP + D-Gluconic acid <=> ADP + 6-Phospho-D-gluconate (R01737, EC 2.7.1.12). Catalysed by gluconokinase: IC762_27545.
  Formaldehyde => Formate. S-Formylglutathione + H2O <=> Formate + Glutathione (R00527, EC 3.1.2.12). Catalysed by S-formylglutathione hydrolase: fghA (IC762_25720).
  Formaldehyde => Formate. Glutathione + Formaldehyde <=> S-(Hydroxymethyl)glutathione (R06982, EC 4.4.1.22). Catalysed by S-(hydroxymethyl)glutathione synthase: gfa (IC762_25680).
  Formaldehyde => Formate. S-(Hydroxymethyl)glutathione + NAD+ <=> S-Formylglutathione + NADH + H+ (R06983, EC 1.1.1.284). Catalysed by S-(hydroxymethyl)glutathione dehydrogenase / alcohol dehydrogenase: IC762_25685, IC762_33140.
  Formamide => Formate + Ammonia. Formamide + H2O <=> Formate + Ammonia (R00524, EC 3.5.1.49). Catalysed by formamidase: IC762_10030, IC762_10575.
  D-Glucono-1,5-lactone => D-Gluconic acid. D-Glucono-1,5-lactone + H2O <=> D-Gluconic acid (R01519, EC 3.1.1.17). Catalysed by gluconolactonase: IC762_07715, IC762_08360, IC762_08855, IC762_10535, IC762_10655, IC762_11480, IC762_22365.

## Modules complete in this genome
  Serine biosynthesis, glycerate-3P => serine (M00020)
  Cysteine biosynthesis, serine => cysteine (M00021)
  Citrate cycle, first carbon oxidation, oxaloacetate => 2-oxoglutarate (M00010)
  Citrate cycle, second carbon oxidation, 2-oxoglutarate => oxaloacetate (M00011)
  Glyoxylate cycle (M00012)
  Glycolysis, core module involving three-carbon compounds (M00002)
  Pentose phosphate pathway (Pentose phosphate cycle) (M00004)
  PRPP biosynthesis, ribose-5P => PRPP (M00005)
  Pentose phosphate pathway, oxidative phase, glucose-6P => ribulose-5P (M00006)
  Pentose phosphate pathway, non-oxidative phase, fructose-6P => ribose-5P (M00007)
  Citrate cycle (TCA cycle, Krebs cycle) (M00009)
  Propanoyl-CoA metabolism, propanoyl-CoA => succinyl-CoA (M00741)
  Glycine cleavage system (M00621)
  CAM (Crassulacean acid metabolism), dark (M00168)
  Pyruvate oxidation, pyruvate => acetyl-CoA (M00307)
  Reductive pentose phosphate cycle (Calvin cycle) (M00165)
  CAM (Crassulacean acid metabolism), light (M00169)
